A KEGG organism pathway
Organism: Helicobacter pylori Gambia94/24 (Prokaryotes > Bacteria > Campylobacterota > Helicobacter)
Derived from the reference map by orthology, which does not show that the pathway is active here.

## Reactions
* L-Tyrosine <=> 3-(4-Hydroxyphenyl)pyruvate. L-Tyrosine + 2-Oxoglutarate <=> 3-(4-Hydroxyphenyl)pyruvate + L-Glutamate (R00734, EC 2.6.1.1). Catalysed by aspartate aminotransferase: HPGAM_03475.
* Prephenate => 3-(4-Hydroxyphenyl)pyruvate. Prephenate + NAD+ <=> 3-(4-Hydroxyphenyl)pyruvate + CO2 + NADH + H+ (R01728, EC 1.3.1.12). Catalysed by prephenate dehydrogenase: HPGAM_07145.

The pathway described above: Novobiocin biosynthesis - Helicobacter pylori Gambia94/24
KEGG pathway heg00401
Class: Metabolism > Biosynthesis of other secondary metabolites
